reductive acetyl coenzyme A pathway I (homoacetogenic bacteria) in an organism or community that the file does not name
Subsystem of GCA_003697165.2 (dienerlab/2026_strain_course), a genome-scale metabolic model of an organism or community that the file does not name. It holds 3 reactions and 1 gene.

1. Formate:tetrahydrofolate ligase (ADP-forming) (rxn00690_c0), EC 6.3.4.3
   ATP + Formate + Tetrahydrofolate => Phosphate + ADP + 10-Formyltetrahydrofolate  (cytosol)

2. 5,10-Methenyltetrahydrofolate 5-hydrolase(decyclizing) (rxn01211_c0), EC 3.5.4.9
   H2O + 5-10-Methenyltetrahydrofolate <=> H+ + 10-Formyltetrahydrofolate  (cytosol)
   Genes: CP033092_2_3271

3. 5,10-methylenetetrahydrofolate:NADP+ oxidoreductase (rxn00907_c0), EC 1.5.1.5
   NADP + 5-10-Methylenetetrahydrofolate <=> NADPH + 5-10-Methenyltetrahydrofolate  (cytosol)
   Genes: CP033092_2_3271